Plant polysaccharide degradation in Mitsuokella jalaludinii DSM 13811
Subsystem of AGORA2 Mitsuokella jalaludinii DSM 13811, a genome-scale metabolic model of Mitsuokella jalaludinii DSM 13811, version 2.01. It holds 5 reactions and 6 genes.
Reactions are grouped by the subsystem they have in other AGORA2 strains.

reaction | equation | compartment | EC | gene rule | PMID
a-galactosidase (stachyose) | H2O + Stachyose <-> D-Galactose + Raffinose | cytoplasm | 3.2.1.22 | g.241944.CDS.1115 or g.241944.CDS.364 | -
Raffinose galactohydrolase | H2O + Raffinose -> D-Galactose + Sucrose | cytoplasm | 3.2.1.22 | g.241944.CDS.1115 or g.241944.CDS.364 | -
sucrose hydrolyzing enzyme | H2O + Sucrose -> D-Fructose + D-glucose | cytoplasm | 3.2.1.26 | g.241944.CDS.1011 | -
raffinose hydrolyzing enzyme | H2O + Raffinose -> D-Fructose + Melibiose | cytoplasm | 3.2.1.26 | g.241944.CDS.989 or g.241944.CDS.1415 or g.241944.CDS.1790 | -
a-galactosidase (melibiose) | H2O + Melibiose -> D-Galactose + D-glucose | cytoplasm | 3.2.1.22 | g.241944.CDS.364 or g.241944.CDS.1115 | -

Genes: g.241944.CDS.364, g.241944.CDS.1115, g.241944.CDS.989, g.241944.CDS.1415, g.241944.CDS.1790, g.241944.CDS.1011